Linoleic acid metabolism in Bacillus pumilus (strain SAFR-032)
Subsystem of Path2Models BMID000000140645, a genome-scale metabolic model of Bacillus pumilus (strain SAFR-032). It holds 1 reaction and 1 gene.
The model assigns no subsystems; reactions are grouped by the KEGG pathway of their KEGG reaction, so a group may be only a fragment of its pathway. Arrows are two-way because the pipeline did not curate directions.

reaction | equation | compartment | EC | gene rule | PMID
MNXR60361_i: Linoleoyl-CoA,hydrogen-donor:oxygen oxidoreductase | 2 H2O + gamma-linolenate + an oxidized electron acceptor ⇌ AH2 + linoleate + dioxygen | intracellular | 1.14.19.-, 1.14.19.3 | MetaCyc_GH6N_2646_MONOMER | -